One subsystem of Lactobacillus helveticus strain CAUH18 (Tjmoutinho/Lactobacillus), a genome-scale metabolic model of Lactobacillus helveticus: 5 reactions and 2 genes.
The model file names no subsystems; reactions are grouped by the subsystem or pathway that their identifiers have in BiGG, VMH, KEGG or MetaCyc, so a group may be only a fragment of its pathway.

- CO2 + 5-Hydroxykynurenamine <-> H+ + 5-Hydroxykynurenine in the cytosol. 5-Hydroxykynurenamine decarboxy-lyase (EC 4.1.1.28), encoded by 1587_._25_._peg_._1114.
- L-Tryptophan + H+ -> CO2 + Tryptamine in the cytosol. L-Tryptophan decarboxy-lyase (EC 4.1.1.105, 4.1.1.28), encoded by 1587_._25_._peg_._1114.
- H2O + NADP + 5-(2'-Formylethyl)-4,6-dihydroxypicolinate <-> NADPH + 2 H+ + 5-(2'-Carboxyethyl)-4,6-dihydroxypicolinate in the cytosol. rxn03366 (EC 1.2.1.-), encoded by 1587_._25_._peg_._1451.
- H2O + NAD + 5-(2'-Formylethyl)-4,6-dihydroxypicolinate <-> NADH + 2 H+ + 5-(2'-Carboxyethyl)-4,6-dihydroxypicolinate in the cytosol. rxn03365 (EC 1.2.1.-), encoded by 1587_._25_._peg_._1451.
- H+ + 5-Hydroxy-L-tryptophan <-> CO2 + Serotonin in the cytosol. 5-Hydroxy-L-tryptophan decarboxy-lyase (EC 4.1.1.28), encoded by 1587_._25_._peg_._1114.

Genes: 1587_._25_._peg_._1114, 1587_._25_._peg_._1451

Subsystem: Tryptophan metabolism